2702.492 (emmamglass/bacterialvaginosis_interactions): Terpenoid backbone biosynthesis
Organism: Gardnerella vaginalis
9 reactions and 6 genes.
The model file names no subsystems; reactions are grouped by the subsystem or pathway that their identifiers have in BiGG, VMH, KEGG or MetaCyc, so a group may be only a fragment of its pathway.
Gene identifiers with a prefix, such as gva:HMPREF0424_0360, appear to be sequence matches in KEGG and can belong to other species.

1. Hydroxymethylglutaryl-Coa Reductase (rxn37685_c), EC 1.1.1.88
   Mevalonic acid + 2 NAD + CoA <-> HMG-CoA + 2 NADH + 2 H+  (cytosol)
   Genes: gva:HMPREF0424_0360

2. Atp:(R)-5-Diphosphomevalonate Carboxy-Lyase (Adding Atp; Isopentenyl-Diphosphate-Forming) (rxn00829_c), EC 4.1.1.33
   5-diphosphomevalonate + ATP -> Isopentenyldiphosphate + ADP + Phosphate + CO2  (cytosol)
   Genes: gva:HMPREF0424_0313

3. Isopentenylpyrophosphate Isomerase (rxn19936_c), EC 5.3.3.2
   Isopentenyldiphosphate <-> DMAPP  (cytosol)
   Genes: gva:HMPREF0424_0314

4. (2E,6E)-farnesyl diphosphate synthetase (rxn38135_c), EC 2.5.1.1
   Isopentenyldiphosphate + DMAPP -> PPi + H+ + Geranyldiphosphate  (cytosol)
   Genes: gva:HMPREF0424_0690

5. (2E,6E)-farnesyl diphosphate synthase (rxn38104_c), EC 2.5.1.10
   Geranyldiphosphate + Isopentenyldiphosphate -> Farnesyldiphosphate + PPi + H+  (cytosol)
   Genes: gva:HMPREF0424_0690

6. Trans,Trans-Farnesyl-Diphosphate:Isopentenyl-Diphosphate Farnesyltranstransferase (rxn38099_c), EC 2.5.1.29
   Isopentenyldiphosphate + Farnesyldiphosphate -> Geranylgeranyl diphosphate + PPi + H+  (cytosol)
   Genes: gva:HMPREF0424_0690

7. Di-Trans,Poly-Cis-Decaprenyl-Diphosphate:Isopentenyl-Diphosphate (rxn32376_c), EC 2.5.1.31
   trans,trans,cis-Geranylgeranyl diphosphate + 7 Isopentenyldiphosphate -> 7 PPi + 7 H+ + Bactoprenyl diphosphate  (cytosol)
   Genes: gva:HMPREF0424_0451

8. (E)-4-hydroxy-3-methylbut-2-en-1-yl diphosphate reductase (rxn26481_c), EC 1.17.1.2
   1-Hydroxy-2-methyl-2-butenyl 4-diphosphate + NADH + H+ -> H2O + NAD + DMAPP  (cytosol)
   Genes: tfr:BR63_04245

9. (E)-4-hydroxy-3-methylbut-2-en-1-yl diphosphate reductase (rxn19956_c), EC 1.17.1.2
   NADPH + H+ + 1-Hydroxy-2-methyl-2-butenyl 4-diphosphate -> H2O + NADP + Isopentenyldiphosphate  (cytosol)
   Genes: tfr:BR63_04245